Pantothenate and CoA biosynthesis in an organism or community that the file does not name
Subsystem of yli (kcorreia/cobrapy), a genome-scale metabolic model of an organism or community that the file does not name. It holds 10 reactions.

- 3-Methyl-2-oxobutanoate + H2O + 5,10-Methylenetetrahydrofolate => 2-Dehydropantoate + 5,6,7,8-Tetrahydrofolate in the cytosol. 5,10-Methylenetetrahydrofolate:3-methyl-2-oxobutanoate hydroxymethyltransferase, no gene assigned.
- 2-Dehydropantoate + H+ + NADPH => NADP+ + (R)-Pantoate in the cytosol. (R)-Pantoate:NADP+ 2-oxidoreductase, no gene assigned.
- beta-Alanine + ATP + (R)-Pantoate => AMP + H+ + (R)-Pantothenate + Diphosphate in the cytosol. (R)-Pantoate:beta-alanine ligase (AMP-forming), no gene assigned.
- ATP + (R)-Pantothenate => D-4'-Phosphopantothenate + ADP + H+ in the cytosol. ATP:pantothenate 4'-phosphotransferase, no gene assigned.
- D-4'-Phosphopantothenate + CTP + L-Cysteine => N-((R)-4-Phosphopantothenoyl)-L-cysteine + CMP + H+ + Diphosphate in the cytosol. (R)-4'-Phosphopantothenate:L-cysteine ligase, no gene assigned.
- N-((R)-4-Phosphopantothenoyl)-L-cysteine + H+ => CO2 + Pantetheine 4'-phosphate in the cytosol. N-[(R)-4'-Phosphopantothenoyl]-L-cysteine carboxy-lyase, no gene assigned.
- ATP + H+ + Pantetheine 4'-phosphate <=> Dephospho-CoA + Diphosphate in the cytosol. ATP:pantetheine-4'-phosphate adenylyltransferase, no gene assigned.
- ATP + Dephospho-CoA => ADP + CoA + H+ in the cytosol. ATP:dephospho-CoA 3'-phosphotransferase, no gene assigned.
- ATP + Pantetheine => ADP + H+ + Pantetheine 4'-phosphate in the cytosol. ATP:pantothenate 4'-phosphotransferase, no gene assigned.
- ATP + N-Pantothenoylcysteine => N-((R)-4-Phosphopantothenoyl)-L-cysteine + ADP + H+ in the cytosol. ATP:pantothenate 4'-phosphotransferase, no gene assigned.